blankName (saracardoso/Metabolic_Models): Glycosphingolipid biosynthesis-globo series
Organism: Homo sapiens
10 reactions and 13 genes.

1. MAR00806, EC 2.4.1.79
   globotriaosylceramide + UDP-N-acetyl-D-galactosamine => globoside + H+ + UDP  (lysosome)
   Genes: B3GALNT1 Closed in the default model.

2. MAR00801, EC 2.4.1.228
   LacCer pool + UDP-galactose => globotriaosylceramide + H+ + UDP  (cytosol)
   Genes: A4GALT Closed in the default model.

3. MAR00803, EC 3.2.1.22
   globotriaosylceramide + H2O => galactose + LacCer pool  (cytosol)
   Genes: GLA

4. MAR00805, EC 2.4.1.79
   globotriaosylceramide + UDP-N-acetyl-D-galactosamine => globoside + H+ + UDP  (cytosol)
   Genes: B3GALNT1 Closed in the default model.

5. MAR00807, EC 3.2.1.52
   globoside + H2O => globotriaosylceramide + N-acetylgalactosamine  (cytosol)
   Genes: HEXB or HEXD or HEXA

6. MAR00809, EC 2.4.1.-
   globoside + UDP-galactose => galactosylgloboside + H+ + UDP  (cytosol)
   Genes: B3GALT5

7. MAR00812, EC 2.4.99.4
   CMP-N-acetylneuraminate + galactosylgloboside => CMP + monosialylgalactosylgloboside  (cytosol)
   Genes: ST3GAL1 or ST3GAL4 or ST3GAL2

8. MAR00814, EC 2.4.99.8
   monosialylgalactosylgloboside + UDP-N-acetyl-D-galactosamine => H+ + UDP + V3(NeuAc)2-Gb5Cer  (cytosol)
   Genes: ST8SIA1

9. MAR00810, EC 2.4.1.88
   globoside + UDP-N-acetyl-D-galactosamine => H+ + IV3GalNAca-Gb4Cer + UDP  (cytosol)
   Genes: GBGT1

10. MAR00811, EC 3.2.1.49
   H2O + IV3GalNAca-Gb4Cer => globoside + N-acetylgalactosamine  (cytosol)
   Genes: NAGA